blankName (saracardoso/Metabolic_Models): Sphingolipid metabolism
Organism: Homo sapiens
120 reactions and 134 genes.

1. MAR00738, EC 2.3.1.50
   H+ + palmitoyl-CoA + serine => 3-dehydrosphinganine + CO2 + CoA  (cytosol)
   Genes: SPTLC1 and SPTLC2 and SPTLC3
   Evidence: PMID 17023427, 9363775, 17331073, 11242114, 10722674, 12704216, 1317856
   KEGG R01281; MetaNetX MNXR104347

2. MAR00741, EC 1.1.1.102
   3-dehydrosphinganine + H+ + NADPH => NADP+ + sphinganine  (cytosol)
   Genes: KDSR
   Evidence: PMID 15328338, 1317856
   Rhea 22642, 22640; KEGG R02978; MetaNetX MNXR94866

3. MAR00744, EC 2.7.1.91
   ATP + sphinganine => ADP + H+ + sphinganine-1-phosphate  (cytosol)
   Genes: SPHK2 or DBP or SPHK1
   Evidence: PMID 10947957, 10751414, 10802064, 11410609, 2061324
   KEGG R02976; MetaNetX MNXR104439

4. MAR00746, EC 3.1.3.4
   H2O + sphinganine-1-phosphate => Pi + sphinganine  (cytosol)
   Genes: PLPP1 or LPIN2 or LPIN3 or LPIN1 or PLPP2 or PLPP3
   Evidence: PMID 12411432, 12815058, 7575445
   KEGG R06520; MetaNetX MNXR104280 Closed in the default model.

5. MAR00750, EC 2.3.1.24
   sphinganine + acyl-CoA pool => CoA + dihydroceramide pool + H+  (cytosol)
   Genes: CERS4 or CERS5 or CERS2 or CERS3 or CERS6 or CERS1
   Evidence: PMID 16793762, 16100120, 18165233, 1317856, 9655376 Closed in the default model.

6. MAR00753, EC 3.5.1.23
   dihydroceramide pool + H2O <=> sphinganine + fatty acid pool  (cytosol)
   Genes: ACER3 or ASAH1 or ACER1 or ACER2 or ASAH2
   Evidence: PMID 12133002, 4475632, 5810070
   KEGG R06518

7. MAR00754, EC 1.14.-.-
   dihydroceramide pool + H+ + NADPH + O2 => ceramide pool + 2 H2O + NADP+  (cytosol)
   Genes: DEGS1 or DEGS2
   Evidence: PMID 11937514, 9188692, 16137923, 9312549, 9677340, 8449895, 10880336, 10722759, 11937514, 8449895, 11937514, 10722759, 11937514, 8449895, 10880336, 10722759, 10880336
   MetaNetX MNXR103716

8. MAR00736, EC 2.7.8.27
   ceramide pool + PC-LD pool => 1,2-diacylglycerol-LD-PC pool + SM pool  (cytosol)
   Genes: SGMS2 or SGMS1
   Evidence: PMID 17449912, 14685263, 19233134, 4339164, 4817756, 17982138
   KEGG R08969; MetaNetX MNXR124952

9. MAR00795, EC 3.1.4.12
   H2O + SM pool => ceramide pool + H+ + phosphocholine  (cytosol)
   Genes: SMPD3 or SMPD2 or SMPD4 or SMPD1 or ENPP7
   Evidence: PMID 10823942, 12885774, 37279
   KEGG R02541; MetaNetX MNXR124176 Closed in the default model.

10. MAR00758, EC 2.3.1.24
   ceramide pool + CoA + H+ => sphingosine + acyl-CoA pool  (cytosol)
   Genes: CERS4 or CERS5 or CERS2 or CERS3 or CERS6 or CERS1
   Evidence: PMID 17713573, 1317856, 9655376
   KEGG R01496

11. MAR00773, EC 2.7.1.91
   ATP + sphingosine => ADP + H+ + sphingosine-1-phosphate  (cytosol)
   Genes: SPHK2 or DBP or SPHK1
   Evidence: PMID 10947957, 10751414, 10802064, 11410609, 2061324
   KEGG R01926; MetaNetX MNXR104485, MNXR107234

12. MAR00775, EC 3.1.3.4
   H2O + sphingosine-1-phosphate => Pi + sphingosine  (cytosol)
   Genes: PLPP1 or LPIN2 or LPIN3 or LPIN1 or PLPP2 or PLPP3
   Evidence: PMID 9705349
   KEGG R06521; MetaNetX MNXR124367 Closed in the default model.

13. MAR00779, EC 4.1.2.27
   sphingosine-1-phosphate => ethanolamine-phosphate + hexadecenal  (cytosol)
   Genes: SGPL1
   Evidence: PMID 18558101, 11018465, 2061324, 5432798
   KEGG R06516; MetaNetX MNXR104367, MNXR110314 Closed in the default model.

14. MAR00748, EC 4.1.2.27
   ethanolamine-phosphate + hexadecanal => sphinganine-1-phosphate  (cytosol)
   Genes: SGPL1
   Evidence: PMID 8558101, 11018465, 2061324, 5432798
   KEGG R02464; MetaNetX MNXR104365 Closed in the default model.

15. MAR00781, EC 1.3.1.27
   H+ + hexadecenal + NADPH => hexadecanal + NADP+  (cytosol)
   KEGG R02463; MetaNetX MNXR105474, MNXR107525 Closed in the default model.

16. MAR00760, EC 2.7.1.138
   ATP + ceramide pool => ADP + ceramide-1P pool + H+  (cytosol)
   Genes: CERK
   Evidence: PMID 11956206
   KEGG R01495; MetaNetX MNXR124175

17. MAR00767, EC 3.1.3.4
   ceramide-1P pool + H2O => ceramide pool + Pi  (cytosol)
   Genes: PLPP1 or LPIN2 or PLPPR2 or PLPPR4 or PLPPR3 or LPIN3 or LPIN1 or PLPP2 or PLPP5 or PLPP3 or PLPP4
   Evidence: PMID 8403799
   KEGG R06522

18. MAR00761, EC 2.4.1.80
   ceramide pool + UDP-glucose => glucosylceramide pool + H+ + UDP  (cytosol)
   Genes: UGCG
   Evidence: PMID 10856719
   KEGG R01497

19. MAR00762, EC 3.2.1.45
   glucosylceramide pool + H2O => ceramide pool + glucose  (cytosol)
   Genes: GBA2 or GBA1 or GBA3
   Evidence: PMID 12133002, 4475632, 5810070
   KEGG R01498; MetaNetX MNXR124211

20. Ceramide Diffusion
   ceramide pool [extracellular] <=> ceramide pool [cytosol]

21. MAR08245
   H2O + SM pool => sphingosylphosphorylcholine + fatty acid pool  (cytosol)
   MetaNetX MNXR104486 Closed in the default model.

22. MAR08246, EC 3.1.4.12
   H2O + sphingosylphosphorylcholine => H+ + phosphocholine + sphingosine  (cytosol)
   Genes: SMPD3 or SMPD2 or SMPD4 or SMPD1 or ENPP7
   MetaNetX MNXR104451 Closed in the default model.

23. MAR08219
   dihydroceramide pool + NADP+ => ceramide pool + H+ + NADPH  (cytosol)
   Genes: DEGS1 or DEGS2
   MetaNetX MNXR97396 Closed in the default model.

24. MAR08220
   dihydroceramide pool + FAD => ceramide pool + FADH2  (cytosol)
   Genes: DEGS1 or DEGS2
   MetaNetX MNXR97397 Closed in the default model.

25. RE2675C
   dihydroceramide pool + H+ + NADH + O2 => ceramide pool + 2 H2O + NAD+  (cytosol)
   Evidence: PMID 10722759, 10880336, 11937514, 8449895
   MetaNetX MNXR103716 Closed in the default model.

26. MAR00763, EC 2.7.8.3
   CDP-choline + ceramide pool => CMP + H+ + SM pool  (endoplasmic reticulum)
   Evidence: PMID 10856719, 13610834 Closed in the default model.

27. MAR00783, EC 3.1.3.4
   H2O + sphingosine-1-phosphate => Pi + sphingosine  (extracellular)
   Genes: PLPP1 or PLPP2 or PLPP3
   Evidence: PMID 9705349
   KEGG R06521; MetaNetX MNXR124944 Closed in the default model.

28. MAR08147, EC 2.4.1.-
   glucosylceramide pool + UDP-galactose => H+ + LacCer pool + UDP  (Golgi apparatus)
   Genes: B3GNT3
   KEGG R03354; MetaNetX MNXR96197 Closed in the default model.

29. MAR08148, EC 2.4.1.228
   LacCer pool + UDP-galactose => globotriaosylceramide + H+ + UDP  (Golgi apparatus)
   Genes: A4GALT
   KEGG R05960; MetaNetX MNXR95128

30. MAR08149, EC 2.4.1.79
   globotriaosylceramide + UDP-N-acetyl-D-galactosamine => globoside + H+ + UDP  (Golgi apparatus)
   Genes: B3GALNT1
   KEGG R05962; MetaNetX MNXR96155

31. MAR08150, EC 2.4.1.-
   globoside + UDP-galactose => galactosylgloboside + H+ + UDP  (Golgi apparatus)
   Genes: B3GALT5
   Rhea 41997, 41996; MetaNetX MNXR96165

32. MAR08151, EC 2.4.1.-
   galactosylgloboside + UDP-N-acetylglucosamine => glcnac-gal-globoside + H+ + UDP  (Golgi apparatus)
   Genes: B3GNT3
   MetaNetX MNXR96188 Closed in the default model.

33. MAR08152, EC 2.4.1.-
   glcnac-gal-globoside + UDP-galactose => gal-glcnac-gal-globoside + H+ + UDP  (Golgi apparatus)
   Genes: B3GNT3
   MetaNetX MNXR96190 Closed in the default model.

34. MAR08155, EC 2.4.99.4
   CMP-N-acetylneuraminate + galactosylgloboside => CMP + H+ + sialyl-galactosylgloboside  (Golgi apparatus)
   Genes: ST3GAL1 or ST3GAL4 or ST3GAL2
   MetaNetX MNXR104389

35. MAR08156, EC 2.4.99.-
   CMP-N-acetylneuraminate + sialyl-galactosylgloboside => CMP + H+ + sialyl(1,3)-sialyl(2,6)-galactosylgloboside  (Golgi apparatus)
   Genes: ST6GALNAC2
   MetaNetX MNXR104555 Closed in the default model.

36. MAR08159, EC 2.4.99.-
   CMP-N-acetylneuraminate + sialyl-galactosylgloboside => CMP + H+ + sialyl(2,3)-sialyl(2,6)-galactosylgloboside  (Golgi apparatus)
   Genes: ST6GALNAC2
   MetaNetX MNXR104557 Closed in the default model.

37. MAR08162, EC 2.4.99.8
   CMP-N-acetylneuraminate + sialyl-galactosylgloboside => CMP + disialylgalactosylgloboside + H+  (Golgi apparatus)
   Genes: ST8SIA1
   MetaNetX MNXR104576

38. MAR08221, EC 2.4.1.69
   galactosylgloboside + GDP-L-fucose => fucosyl-galactosylgloboside + GDP + H+  (Golgi apparatus)
   Genes: FUT1 or FUT2
   MetaNetX MNXR99723 Closed in the default model.

39. MAR08194, EC 2.4.1.-
   globoside + N-acetylgalactosamine => beta-GalNAc-globoside + H2O  (Golgi apparatus)
   Genes: B3GNT3
   MetaNetX MNXR96192 Closed in the default model.

40. MAR08198, EC 2.4.1.88
   globoside + UDP-N-acetyl-D-galactosamine => alpha-GalNAc-globoside + H+ + UDP  (Golgi apparatus)
   Genes: GBGT1
   MetaNetX MNXR100058

41. MAR08249, EC 2.4.1.-
   globotriaosylceramide + UDP-galactose => galthcrm heparan sulfate + H+ + UDP  (Golgi apparatus)
   Genes: B3GNT3
   MetaNetX MNXR96185 Closed in the default model.

42. MAR08250, EC 2.4.1.-
   galthcrm heparan sulfate + UDP-galactose => galgalthcrm heparan sulfate + H+ + UDP  (Golgi apparatus)
   Genes: B3GNT3
   MetaNetX MNXR96186 Closed in the default model.

43. MAR08251, EC 2.4.1.-
   galgalthcrm heparan sulfate + UDP-galactose => galgalgalthcrm heparan sulfate + H+ + UDP  (Golgi apparatus)
   Genes: B3GNT3
   MetaNetX MNXR96187 Closed in the default model.

44. MAR08165, EC 2.4.1.92
   LacCer pool + UDP-N-acetyl-D-galactosamine => GA2 + H+ + UDP  (Golgi apparatus)
   Genes: B4GALNT1
   KEGG R05938; MetaNetX MNXR99980 Closed in the default model.

45. MAR08166, EC 2.4.1.62
   GA2 + UDP-galactose => GA1 + H+ + UDP  (Golgi apparatus)
   Genes: B3GALT4
   KEGG R05956; MetaNetX MNXR96157

46. MAR08167, EC 2.4.99.4
   CMP-N-acetylneuraminate + GA1 => CMP + GM1b + H+  (Golgi apparatus)
   Genes: ST3GAL1 or ST3GAL4 or ST3GAL2
   KEGG R05957; MetaNetX MNXR104543

47. MAR08168, EC 2.4.99.-, 2.4.99.7
   CMP-N-acetylneuraminate + GM1b => CMP + GD1alpha + H+  (Golgi apparatus)
   Genes: ST6GALNAC5 or ST6GALNAC4 or ST6GALNAC6 or ST6GALNAC3
   MetaNetX MNXR104571 Closed in the default model.

48. MAR08169, EC 2.4.99.-
   CMP-N-acetylneuraminate + GD1alpha => CMP + GT1aalpha + H+  (Golgi apparatus)
   Genes: ST6GALNAC2
   MetaNetX MNXR104563 Closed in the default model.

49. MAR08170, EC 2.4.99.-
   CMP-N-acetylneuraminate + GT1aalpha => CMP + GQ1balpha + H+  (Golgi apparatus)
   Genes: ST6GALNAC2
   MetaNetX MNXR104565 Closed in the default model.

50. MAR08171, EC 2.4.99.-
   CMP-N-acetylneuraminate + GM1b => CMP + GD1c + H+  (Golgi apparatus)
   Genes: ST8SIA5
   Evidence: PMID 9199191
   KEGG R05958; MetaNetX MNXR104586

51. MAR08172, EC 2.4.99.-
   CMP-N-acetylneuraminate + GA2 => CMP + GM2alpha + H+  (Golgi apparatus)
   Genes: ST6GALNAC2
   MetaNetX MNXR104559 Closed in the default model.

52. MAR08173, EC 2.4.1.-
   GM2alpha + UDP-galactose => GM1alpha + H+ + UDP  (Golgi apparatus)
   Genes: B3GNT3
   MetaNetX MNXR96193 Closed in the default model.

53. MAR08174, EC 2.4.99.-
   CMP-N-acetylneuraminate + GM1alpha => CMP + GD1beta + H+  (Golgi apparatus)
   Genes: ST6GALNAC2
   MetaNetX MNXR104561 Closed in the default model.

54. MAR08184, EC 2.4.99.9
   CMP-N-acetylneuraminate + LacCer pool => CMP + GM3 + H+  (Golgi apparatus)
   Genes: ST3GAL5
   KEGG R05937; MetaNetX MNXR104391

55. MAR08179
   CMP-N-acetylneuraminate + GM3 => CMP + GD3 + H+  (Golgi apparatus)
   Genes: ST8SIA1
   KEGG R05940; MetaNetX MNXR104578

56. MAR08180, EC 2.4.99.-
   CMP-N-acetylneuraminate + GD3 => CMP + GT3 + H+  (Golgi apparatus)
   Genes: ST8SIA5
   Evidence: PMID 9199191
   KEGG R05947; MetaNetX MNXR104580

57. MAR08192, EC 2.4.1.92
   GT3 + UDP-N-acetyl-D-galactosamine => GT2 + H+ + UDP  (Golgi apparatus)
   Genes: B4GALNT1
   KEGG R05952; MetaNetX MNXR99995 Closed in the default model.

58. MAR08187, EC 2.4.1.62
   GT2 + UDP-galactose => GT1c + H+ + UDP  (Golgi apparatus)
   Genes: B3GALT4
   KEGG R05953; MetaNetX MNXR96163 Closed in the default model.

59. MAR08176, EC 2.4.99.-
   CMP-N-acetylneuraminate + GT1c => CMP + GQ1c + H+  (Golgi apparatus)
   Genes: ST6GALNAC2
   KEGG R05954; MetaNetX MNXR104567 Closed in the default model.

60. MAR08177, EC 2.4.99.-
   CMP-N-acetylneuraminate + GQ1c => CMP + GP1c + H+  (Golgi apparatus)
   Genes: ST8SIA5
   Evidence: PMID 1606358
   MetaNetX MNXR104569 Closed in the default model.

61. MAR08183, EC 2.4.99.-
   CMP-N-acetylneuraminate + GQ1c => CMP + GP1calpha + H+  (Golgi apparatus)
   Genes: ST8SIA5
   MetaNetX MNXR104588 Closed in the default model.

62. MAR08228
   acetyl-CoA + GT3 => 9-O-acetylated-GT3 + CoA  (Golgi apparatus)
   Genes: SLC33A1
   MetaNetX MNXR99623

63. MAR08191, EC 2.4.1.92
   GD3 + UDP-N-acetyl-D-galactosamine => GD2 + H+ + UDP  (Golgi apparatus)
   Genes: B4GALNT1
   KEGG R05946; MetaNetX MNXR99985 Closed in the default model.

64. MAR08186, EC 2.4.1.62
   GD2 + UDP-galactose => GD1b + H+ + UDP  (Golgi apparatus)
   Genes: B3GALT4
   KEGG R05948; MetaNetX MNXR96161 Closed in the default model.

65. MAR08189, EC 2.4.99.4
   CMP-N-acetylneuraminate + GD1b => CMP + GT1b + H+  (Golgi apparatus)
   Genes: ST3GAL1 or ST3GAL4 or ST3GAL2
   KEGG R05949; MetaNetX MNXR104547 Closed in the default model.

66. MAR08178, EC 2.4.99.-
   CMP-N-acetylneuraminate + GT1b => CMP + GQ1balpha + H+  (Golgi apparatus)
   Genes: ST6GALNAC6
   KEGG R05951; MetaNetX MNXR104574 Closed in the default model.

67. MAR08181, EC 2.4.99.-
   CMP-N-acetylneuraminate + GT1b => CMP + GQ1b + H+  (Golgi apparatus)
   Genes: ST8SIA5
   Evidence: PMID 9199191
   KEGG R05950; MetaNetX MNXR104582 Closed in the default model.

68. MAR08226
   acetyl-CoA + GD3 => 9-O-acetylated-GD3 + CoA  (Golgi apparatus)
   Genes: SLC33A1
   MetaNetX MNXR100038

69. MAR08190, EC 2.4.1.92
   GM3 + UDP-N-acetyl-D-galactosamine => GM2 + H+ + UDP  (Golgi apparatus)
   Genes: B4GALNT1
   KEGG R05939; MetaNetX MNXR99982 Closed in the default model.

70. MAR08185, EC 2.4.1.62
   GM2 + UDP-galactose => GM1 + H+ + UDP  (Golgi apparatus)
   Genes: B3GALT4
   KEGG R05941; MetaNetX MNXR96159 Closed in the default model.

71. MAR08188, EC 2.4.99.4
   CMP-N-acetylneuraminate + GM1 => CMP + GD1a + H+  (Golgi apparatus)
   Genes: ST3GAL1 or ST3GAL4 or ST3GAL2
   KEGG R05942; MetaNetX MNXR104545 Closed in the default model.

72. MAR08175, EC 2.4.99.-
   CMP-N-acetylneuraminate + GD1a => CMP + GT1aalpha + H+  (Golgi apparatus)
   Genes: ST6GALNAC6
   KEGG R05945; MetaNetX MNXR104573 Closed in the default model.

73. MAR08182, EC 2.4.99.-
   CMP-N-acetylneuraminate + GD1a => CMP + GT1a + H+  (Golgi apparatus)
   Genes: ST8SIA5
   Evidence: PMID 9199191
   KEGG R05943; MetaNetX MNXR104584 Closed in the default model.

74. MAR08197
   beta-GalNAc-globoside + H+ + UDP => globoside + UDP-N-acetyl-D-galactosamine  (lysosome)
   MetaNetX MNXR101901 Closed in the default model.

75. MAR08201, EC 3.2.1.49
   alpha-GalNAc-globoside + H+ + UDP => globoside + UDP-N-acetyl-D-galactosamine  (lysosome)
   Genes: NAGA
   MetaNetX MNXR100055

76. MAR00786, EC 3.2.1.23
   H2O + LacCer pool => galactose + glucosylceramide pool  (lysosome)
   Genes: LCT and GLB1L and GLB1 and TMPPE
   KEGG R03355; MetaNetX MNXR124161 Closed in the default model.

77. MAR08206, EC 2.8.2.11
   D-galactosyl-N-acylsphingosine + PAPS => H+ + PAP + sulfatide galactocerebroside  (Golgi apparatus)
   Genes: GAL3ST1
   MetaNetX MNXR99929 Closed in the default model.

78. MAR08209
   H2O + sulfatide galactocerebroside => D-galactosyl-N-acylsphingosine + H+ + sulfate  (lysosome)
   Genes: ARSA
   MetaNetX MNXR95959 Closed in the default model.

79. MAR08210, EC 3.2.1.46
   D-galactosyl-N-acylsphingosine + H2O => ceramide pool + galactose  (lysosome)
   Genes: GALC
   KEGG R03617; MetaNetX MNXR99966 Closed in the default model.

80. MAR08211
   ceramide pool + H2O => sphingosine + fatty acid pool  (lysosome)
   Genes: ASAH1
   KEGG R01494; MetaNetX MNXR96040

81. MAR08212, EC 2.8.2.11
   digalactosylceramide + PAPS => digalactosylceramidesulfate + H+ + PAP  (Golgi apparatus)
   Genes: GAL3ST1
   KEGG R05105; MetaNetX MNXR99929 Closed in the default model.

82. MAR08217, EC 3.2.1.22
   digalactosylceramide + H2O => D-galactosyl-N-acylsphingosine + galactose  (lysosome)
   Genes: GLA
   KEGG R04019; MetaNetX MNXR100150

83. MAR08224
   acetyl-CoA + GD3 => 9-O-acetylated-GD3 + CoA  (cytosol)
   Genes: SLC33A1
   MetaNetX MNXR100038

84. MAR08227
   acetyl-CoA + GT3 => 9-O-acetylated-GT3 + CoA  (cytosol)
   Genes: SLC33A1
   MetaNetX MNXR100040

85. MAR08233, EC 3.1.3.-
   H2O + sphinganine-1-phosphate => Pi + sphinganine  (endoplasmic reticulum)
   Genes: SGPP1
   KEGG R06520; MetaNetX MNXR104280 Closed in the default model.

86. MAR08235, EC 3.1.3.-
   H2O + sphingosine-1-phosphate => Pi + sphingosine  (endoplasmic reticulum)
   Genes: SGPP1
   KEGG R06521; MetaNetX MNXR104282 Closed in the default model.

87. MAR08238, EC 4.1.2.27
   H2O + sphingosine-1-phosphate => ethanolamine-phosphate + H+ + palmitate  (endoplasmic reticulum)
   Genes: SGPL1
   MetaNetX MNXR104366 Closed in the default model.

88. MAR08248, EC 2.4.1.80
   ceramide pool + UDP-glucose => glucosylceramide pool + H+ + UDP  (endoplasmic reticulum)
   Genes: UGCG
   KEGG R01497; MetaNetX MNXR105082

89. MAR00765, EC 2.4.1.-
   glucosylceramide pool + UDP-galactose => H+ + LacCer pool + UDP  (endoplasmic reticulum)
   Genes: GLT8D1 or B4GALT7 or PIGV or PIGB or POMGNT1 or B4GALT1 or UGGT2 or GALNTL5 or GALNT7 or B4GALT2 or A4GNT or B4GALT6 or PIGZ or GLT8D2 or B4GALT4 or GCNT7 or STT3A or UGGT1 or B4GALNT3 or PIGM or OGT or GBGT1 or B3GNT7 or B4GALT5 or B4GALT3 or B3GALT2 or B3GALNT2 or POGLUT1 or STT3B or B4GALNT2 or MGAT5B or B3GNT2 or B3GALT1 or FUT9 or POFUT3 or QTGAL or B3GNT4 or B3GNT5 or B3GNT8 or B3GNT3 or FUT7 or B4GALNT4 or B3GALT5 or B3GLCT or ALG1L1P or FUT4 or POFUT4 or B3GNT6 or GLT6D1 or MGAT4D or B3GNT9 or ALG1L2
   Evidence: PMID 10856719
   KEGG R03354

90. Beta-1, 4 N-Acetylgalactosaminyltransferase, EC 2.4.1.92
   UDP-N-acetyl-D-galactosamine + Galactosyl Glucosyl Ceramide => GA2 + H+ + UDP  (Golgi apparatus)
   Genes: B4GALNT1
   Evidence: PMID 1601877, 8702839
   MetaNetX MNXR99976

91. Beta-Galactosidase, Lysosomal
   H2O + Ganglioside Gm1 => galactose + GM2  (lysosome)
   Genes: CTSA or GALNS or GLB1 or GM2A or PSAP or NEU1

92. Hexosaminidase A, Lysosomal
   GM2 + H2O => GM3 + N-acetylgalactosamine  (lysosome)
   Genes: HEXB and GM2A and HEXA Closed in the default model.

93. Sialidase, Lysosomal (Neu1)
   GM3 + H2O => N-acetylneuraminate + Galactosyl Glucosyl Ceramide  (lysosome)
   Genes: CTSA and GALNS and GLB1 and NEU1 Closed in the default model.

94. Beta-Galactosidase, Lysosomal
   H2O + GA1 => galactose + GA2  (lysosome)
   Genes: CTSA or GALNS or GLB1 or GM2A or PSAP or NEU1

95. Hexosaminidase A;Lysosomal Or Hexosaminidase B;Lysosomal
   H2O + GA2 => N-acetylgalactosamine + Galactosyl Glucosyl Ceramide  (lysosome)
   Genes: (HEXB and GM2A and HEXA) or (HEXB and GM2A)

96. Beta-Galactosidase, Lysosomal
   H2O + GD1b => galactose + GD2  (lysosome)
   Genes: GLB1 Closed in the default model.

97. Hexosaminidase A, Lysosomal
   H2O + GD2 => N-acetylgalactosamine + GD3  (lysosome)
   Genes: HEXB and HEXA Closed in the default model.

98. Alpha-Galactosidase, Lysosomal
   globotriaosylceramide + H2O => galactose + Galactosyl Glucosyl Ceramide  (lysosome)
   Genes: GLA and PSAP

99. Sialidase, Cytosol (Neu2)
   GD1a + H2O => N-acetylneuraminate + Ganglioside Gm1  (cytosol)
   Genes: NEU2 Closed in the default model.

100. Sialidase, Cytosol (Neu2)
   H2O + Ganglioside Gm1 => GA1 + N-acetylneuraminate  (cytosol)
   Genes: NEU2

101. Sialidase, Cytosol (Neu2)
   GD1b + H2O => N-acetylneuraminate + Ganglioside Gm1  (cytosol)
   Genes: NEU2

102. Sialidase, Plasma Membrane (Neu3)
   GD1c + H2O => N-acetylneuraminate + GM1b  (extracellular) Closed in the default model.

103. Sialidase, Plasma Membrane (Neu3)
   H2O + GM1b => N-acetylneuraminate + GA1  (extracellular)
   Genes: NEU3 Closed in the default model.

104. Sialidase, Plasma Membrane (Neu3)
   H2O + GD1a => N-acetylneuraminate + Ganglioside Gm1  (extracellular)
   Genes: NEU3 Closed in the default model.

105. Sialidase, Plasma Membrane (Neu3)
   GQ1b + H2O => N-acetylneuraminate + GT1b  (extracellular)
   Genes: NEU3 Closed in the default model.

106. Sialidase, Plasma Membrane (Neu3)
   H2O + GT1b => N-acetylneuraminate + GD1b  (extracellular)
   Genes: NEU3 Closed in the default model.

107. Sialidase, Plasma Membrane (Neu3)
   H2O + GD1b => N-acetylneuraminate + Ganglioside Gm1  (extracellular)
   Genes: NEU3 Closed in the default model.

108. Sialidase, Plasma Membrane (Neu3)
   H2O + GD2 => GM2 + N-acetylneuraminate  (extracellular)
   Genes: NEU3 Closed in the default model.

109. Hexosaminidase A, Plasma Membrane
   H2O + GM2 => N-acetylgalactosamine + GM3  (extracellular)
   Genes: HEXB and GM2A and HEXA Closed in the default model.

110. Sialidase, Plasma Membrane (Neu3)
   H2O + GM3 => N-acetylneuraminate + Galactosyl Glucosyl Ceramide  (extracellular)
   Genes: NEU3 Closed in the default model.

111. Beta-Galactosidase, Plasma Membrane
   H2O + Galactosyl Glucosyl Ceramide => galactose + glucosylceramide pool  (extracellular)
   Genes: GLB1 Closed in the default model.

112. MAR00766, EC 3.2.1.23
   galactose + glucosylceramide pool => H2O + LacCer pool  (extracellular)
   Genes: LCT or GLB1L or GLB1
   Evidence: PMID 12133002, 4475632, 5810070 Closed in the default model.

113. Beta-Glucosidase, Plasma Membrane (Gba2)
   glucosylceramide pool + H2O => glucose + ceramide pool  (extracellular)
   Genes: GBA2

114. Sphingomyelin Synthase 2
   PC-LD pool + ceramide pool => SM pool + 1,2-diacylglycerol-LD-PC pool  (extracellular)
   Genes: SGMS2 Closed in the default model.

115. Alpha-N-Acetylneuraminate Alpha-2, 8-Sialyltransferase
   GM3 + CMP-N-acetylneuraminate => CMP + H+ + GD3  (extracellular)
   Genes: ST8SIA4 Closed in the default model.

116. Sialidase, Plasma Membrane (Neu3)
   H2O + GD3 => N-acetylneuraminate + GM3  (extracellular)
   Genes: NEU3

117. MAR00735, EC 2.7.8.27
   ceramide pool + PC-LD pool => SM pool + 1,2-diacylglycerol-LD-PC pool  (Golgi apparatus)
   Genes: SGMS2 or SGMS1
   Evidence: PMID 17449912, 14976195, 14685263, 4339164, 4817756
   KEGG R08969; MetaNetX MNXR124952

118. MAR08242, EC 3.1.4.12
   H2O + SM pool => ceramide pool + H+ + phosphocholine  (Golgi apparatus)
   Genes: SMPD3
   KEGG R02541; MetaNetX MNXR104449 Closed in the default model.

119. Sphingomyelin Synthase
   ceramide pool + PC-LD pool => SM pool + 1,2-diacylglycerol-LD-PC pool  (nucleus) Closed in the default model.

120. Neutral Sphingomyelinase
   H2O + SM pool => H+ + ceramide pool + phosphocholine  (nucleus)
   Genes: SMPD3 Closed in the default model.

Genes: SGMS2, SGMS1, SPTLC1, SPTLC2, SPTLC3, KDSR, SPHK2, DBP, SPHK1, PLPP1, LPIN2, LPIN3, LPIN1, PLPP2, PLPP3, SGPL1, CERS4, CERS5, CERS2, CERS3, CERS6, CERS1, ACER3, ASAH1, ACER1, ACER2, ASAH2, DEGS1, DEGS2, CERK, UGCG, GBA2, GBA1, GBA3, GLT8D1, B4GALT7, PIGV, PIGB, POMGNT1, B4GALT1, UGGT2, GALNTL5, GALNT7, B4GALT2, A4GNT, B4GALT6, PIGZ, GLT8D2, B4GALT4, GCNT7, STT3A, UGGT1, B4GALNT3, PIGM, OGT, GBGT1, B3GNT7, B4GALT5, B4GALT3, B3GALT2, B3GALNT2, POGLUT1, STT3B, B4GALNT2, MGAT5B, B3GNT2, B3GALT1, FUT9, POFUT3, QTGAL, B3GNT4, B3GNT5, B3GNT8, B3GNT3, FUT7, B4GALNT4, B3GALT5, B3GLCT, ALG1L1P, FUT4, POFUT4, B3GNT6, GLT6D1, MGAT4D, B3GNT9, ALG1L2, LCT, GLB1L, GLB1, PLPPR2, PLPPR4, PLPPR3, PLPP5, PLPP4, SMPD3, SMPD2, SMPD4, SMPD1, ENPP7, A4GALT, B3GALNT1, ST3GAL1, ST3GAL4, ST3GAL2, ST6GALNAC2, ST8SIA1, B4GALNT1, B3GALT4, ST6GALNAC5, ST6GALNAC4, ST6GALNAC6, ST6GALNAC3, ST8SIA5, ST3GAL5, NAGA, TMPPE, GAL3ST1, ARSA, GALC, GLA, FUT1, FUT2, SLC33A1, SGPP1, CTSA, GALNS, GM2A, PSAP, NEU1, HEXB, HEXA, NEU2, NEU3, ST8SIA4